Lactobacillus curvatus strain RI-198 (Tjmoutinho/Lactobacillus): Glyoxylate and dicarboxylate metabolism
Organism: Latilactobacillus curvatus
5 reactions and 5 genes.
The model file names no subsystems; reactions are grouped by the subsystem or pathway that their identifiers have in BiGG, VMH, KEGG or MetaCyc, so a group may be only a fragment of its pathway.

1. (R)-Glycerate:NAD+ oxidoreductase, EC 1.1.1.60
   NAD + Glycerate ⇌ NADH + H+ + Tartronate semialdehyde  (cytosol)
   Genes: (28038__SBML_DOT!SBML_DOT__peg_._1476 or 28038__SBML_DOT!SBML_DOT__peg_._1477) or (28038__SBML_DOT!SBML_DOT__peg_._1476 or 28038__SBML_DOT!SBML_DOT__peg_._1477)

2. (R)-Glycerate:NADP+ oxidoreductase, EC 1.1.1.60
   NADP + Glycerate ⇌ NADPH + H+ + Tartronate semialdehyde  (cytosol)
   Genes: (28038__SBML_DOT!SBML_DOT__peg_._1476 or 28038__SBML_DOT!SBML_DOT__peg_._1477) or (28038__SBML_DOT!SBML_DOT__peg_._1476 or 28038__SBML_DOT!SBML_DOT__peg_._1477)

3. glycine synthase, EC 1.4.4.2, 1.8.1.4, 2.1.2.10
   NAD + Glycine + Tetrahydrofolate ⇌ NADH + CO2 + NH3 + 5-10-Methylenetetrahydrofolate  (cytosol)
   Genes: 28038__SBML_DOT!SBML_DOT__peg_._75

4. 2-Phosphoglycolate phosphohydrolase, EC 3.1.3.18
   H2O + 2-Phosphoglycolate → Phosphate + Glycolate  (cytosol)
   Genes: 28038__SBML_DOT!SBML_DOT__peg_._574

5. hydroxypyruvate carboxy-lyase (glycolaldehyde-forming), EC 4.1.1.40
   H+ + Hydroxypyruvate ⇌ CO2 + Glycolaldehyde  (cytosol)
   Genes: 28038__SBML_DOT!SBML_DOT__peg_._1754